Cardiolipin Biosynthesis CL(i-12:0/18:2(9Z,11Z)/a-25:0/i-22:0) (SMP0049228, PW050136)

Organism: Homo sapiens
Category: Disease

Description
Cardiolipin (CL) is an important component of the inner mitochondrial membrane where it constitutes about 20% of the total lipid composition. It is essential for the optimal function of numerous enzymes that are involved in mitochondrial energy metabolism. (Wikipedia) Cardiolipin biosynthesis occurs mainly in the mitochondria, but there also exists an alternative synthesis route for CDP-diacylglycerol that takes place in the endoplasmic reticulum. This second route may supplement this pathway. All membrane-localized enzymes are coloured dark green in the image. First, dihydroxyacetone phosphate (or glycerone phosphate) from glycolysis is used by the cytosolic enzyme glycerol-3-phosphate dehydrogenase [NAD(+)] to synthesize sn-glycerol 3-phosphate. Second, the mitochondrial outer membrane enzyme glycerol-3-phosphate acyltransferase esterifies an acyl-group to the sn-1 position of sn-glycerol 3-phosphate to form 1-acyl-sn-glycerol 3-phosphate (lysophosphatidic acid or LPA). Third, the enzyme 1-acyl-sn-glycerol-3-phosphate acyltransferase converts LPA into phosphatidic acid (PA or 1,2-diacyl-sn-glycerol 3-phosphate) by esterifying an acyl-group to the sn-2 position of the glycerol backbone. PA is then transferred to the inner mitochondrial membrane to continue cardiolipin synthesis. Fourth, magnesium-dependent phosphatidate cytidylyltransferase catalyzes the conversion of PA into CDP-diacylglycerol. Fifth, CDP-diacylglycerol--glycerol-3-phosphate 3-phosphatidyltransferase synthesizes phosphatidylglycerophosphate (PGP). Sixth, phosphatidylglycerophosphatase and protein-tyrosine phosphatase dephosphorylates PGP to form phosphatidylglycerol (PG). Last, cardiolipin synthase catalyzes the synthesis of cardiolipin by transferring a phosphatidyl group from a second CDP-diacylglycerol to PG. It requires a divalent metal cation cofactor. Newly synthesized cardiolipins undergo remodeling, a process carried out by the enzyme tafazzin. A mutated tafazzin gene disrupts this post-synthetic remodeling and causes Barth syndrome (BTHS), an X-linked human disease (PMID: 16973164). BTHS patients seem to lack acyl specificity and consequently, many potential cardiolipin species can exist (PMID: 16226238).

Reactions
1. NADH + Dihydroxyacetone phosphate + Hydrogen Ion => NAD + Glycerol 3-phosphate; catalyst: Glycerol-3-phosphate dehydrogenase [NAD(+)], cytoplasmic (GPD1)
2. Isododecanoyl-CoA + Glycerol 3-phosphate => Coenzyme A + LPA(i-12:0/0:0); catalyst: Glycerol-3-phosphate acyltransferase 1, mitochondrial (GPAM)
3. LPA(i-12:0/0:0) + (9Z,11Z)-Octadecadienoyl-CoA => Coenzyme A + PA(i-12:0/18:2(9Z,11Z)); catalyst: 1-acyl-sn-glycerol-3-phosphate acyltransferase epsilon (AGPAT5)
4. Cytidine triphosphate + PA(i-12:0/18:2(9Z,11Z)) => CDP-DG(i-12:0/18:2(9Z,11Z)) + Pyrophosphate; catalyst: Phosphatidate cytidylyltransferase 2 (CDS2); EC 2.7.7.41
5. CDP-DG(i-12:0/18:2(9Z,11Z)) + Glycerol 3-phosphate => Cytidine monophosphate + PGP(i-12:0/18:2(9Z,11Z)); catalyst: CDP-diacylglycerol--glycerol-3-phosphate 3-phosphatidyltransferase, mitochondrial (PGS1); EC 2.7.8.5
6. PGP(i-12:0/18:2(9Z,11Z)) + Water => PG(i-12:0/18:2(9Z,11Z)) + Phosphate; catalyst: Phosphatidylglycerophosphatase and protein-tyrosine phosphatase 1 (PTPMT1)
7. PG(i-12:0/18:2(9Z,11Z)) + CDP-DG(a-25:0/i-22:0) => Cytidine monophosphate + CL(i-12:0/18:2(9Z,11Z)/a-25:0/i-22:0); catalyst: Cardiolipin synthase (CRLS1)

Linked pathways
Glycolysis via Dihydroxyacetone phosphate

Proteins
Phosphatidate cytidylyltransferase 2 (CDS2, O95674); Cardiolipin synthase (CRLS1, Q9UJA2); CDP-diacylglycerol--glycerol-3-phosphate 3-phosphatidyltransferase, mitochondrial (PGS1, Q32NB8); Glycerol-3-phosphate acyltransferase 1, mitochondrial (GPAM, Q9HCL2); Glycerol-3-phosphate dehydrogenase [NAD(+)], cytoplasmic (GPD1, P21695); Phosphatidylglycerophosphatase and protein-tyrosine phosphatase 1 (PTPMT1, Q8WUK0); 1-acyl-sn-glycerol-3-phosphate acyltransferase epsilon (AGPAT5, Q9NUQ2)

Metabolites
(9Z,11Z)-Octadecadienoyl-CoA; CDP-DG(a-25:0/i-22:0); CDP-DG(i-12:0/18:2(9Z,11Z)); CL(i-12:0/18:2(9Z,11Z)/a-25:0/i-22:0); Coenzyme A; Cytidine monophosphate; Cytidine triphosphate; Dihydroxyacetone phosphate; Glycerol 3-phosphate; Hydrogen Ion; Isododecanoyl-CoA; LPA(i-12:0/0:0); NAD; NADH; PA(i-12:0/18:2(9Z,11Z)); PG(i-12:0/18:2(9Z,11Z)); PGP(i-12:0/18:2(9Z,11Z)); Phosphate; Pyrophosphate; Water

References
PMID 16678169, PMID 21173190, PMID 22409430, PMID 18238778, PMID 16460752, PMID 24549054, PMID 7772607, PMID 14702039, PMID 17974005